One subsystem of Generic genome-scale metabolic model of Homo sapiens (QuantitativeBiology/ai-hackathon-humangem), a genome-scale metabolic model of Homo sapiens: 10 reactions and 4 genes.

1. superoxide:superoxide oxidoreductase, EC 1.15.1.1
   2 H+ + 2 O2- -> H2O2 + O2  (cytosol)
   Genes: SOD3 or SOD2 or SOD1
   Evidence: PMID 17603022, 6240978, 7876265
   Rhea 20696; KEGG R00275; MetaNetX MNXR191196

2. hydrogen-peroxide:hydrogen-peroxide oxidoreductase, EC 1.11.1.6
   2 H2O2 -> 2 H2O + O2  (cytosol)
   Genes: CAT
   Evidence: PMID 12054464, 1657986
   Rhea 20310, 20309; KEGG R00009; MetaNetX MNXR96455

3. hydrogen-peroxide:hydrogen-peroxide oxidoreductase, EC 1.11.1.6
   2 H2O2 -> 2 H2O + O2  (mitochondria)
   Genes: CAT
   Evidence: PMID 12054464, 1657986
   Rhea 20310, 20309; KEGG R00009; MetaNetX MNXR96455

4. bilirubin-glucuronoside:bilirubin-glucuronoside D-glucuronosyltransferase
   bilirubin + bilirubin-bisglucuronoside -> 2 bilirubin-monoglucuronoside  (endoplasmic reticulum)
   Rhea 16885; KEGG R00062; MetaNetX MNXR151426

5. hydroxide to hydroxyl radical conversion
   hydroxide <-> hydroxyl radical  (cytosol)

6. superoxide:superoxide oxidoreductase, EC 1.15.1.1
   2 H+ + 2 O2- -> H2O2 + O2  (extracellular)
   Genes: SOD3
   Rhea 20697, 20696; KEGG R00275; MetaNetX MNXR191196

7. superoxide:superoxide oxidoreductase, EC 1.15.1.1
   2 H+ + 2 O2- -> H2O2 + O2  (mitochondria)
   Genes: SOD2
   Rhea 20696; KEGG R00275; MetaNetX MNXR191196

8. superoxide:superoxide oxidoreductase, EC 1.15.1.1
   2 H+ + 2 O2- -> H2O2 + O2  (nucleus)
   Genes: SOD1
   Rhea 20697, 20696; KEGG R00275; MetaNetX MNXR191196

9. superoxide:superoxide oxidoreductase, EC 1.15.1.1
   2 H+ + 2 O2- -> H2O2 + O2  (peroxisome)
   Genes: SOD1
   Rhea 20697, 20696; KEGG R00275; MetaNetX MNXR191196

10. Catalase
   2 H2O2 -> 2 H2O + O2  (endoplasmic reticulum)
   Rhea 20310, 20309; KEGG R00009; MetaNetX MNXR96455

Subsystem: ROS detoxification